One subsystem of SRR9220428.asm1 (Gibbons-Lab/2021_microbiome_course_data), a genome-scale metabolic model of an organism or community that the file does not name: 3 reactions and 2 genes.
The model file names no subsystems; reactions are grouped by the subsystem or pathway that their identifiers have in BiGG, VMH, KEGG or MetaCyc, so a group may be only a fragment of its pathway.

1. GDOCBIK
   Adenosyl cobinamide + GTP <=> Adenosyl cobinamide phosphate + GDP + H+  (cytosol)
   Genes: k141_48_84

2. SAMU3
   S-Adenosyl-L-methionine + 7 H+ + Uroporphyrinogen III => S-Adenosyl-L-homocysteine + Precorrin-1  (cytosol)
   Genes: k141_68_115

3. ALMPC
   S-Adenosyl-L-methionine + Precorrin-1 => S-Adenosyl-L-homocysteine + Dihydrosirohydrochlorin + 8 H+  (cytosol)
   Genes: k141_68_115

Subsystem: Vitamin B12 and protoheme metabolism